Alternate Carbon and Nitrogen source, Dipeptide Metabolism in an organism or community that the file does not name
Subsystem of P3_A9 (Mvgnu/glyclact), a genome-scale metabolic model of an organism or community that the file does not name. It holds 19 reactions.
The model file names no subsystems; reactions are grouped by the subsystem or pathway that their identifiers have in BiGG, VMH, KEGG or MetaCyc, so a group may be only a fragment of its pathway.

- 5-Amino-2-oxopentanoate ⇌ 1-Pyrroline-2-carboxylate + H2O + H+ in the cytosol. 1 Pyrroline 2 carboxylate cyclation, spontaneous (no gene).
- L alaninylhistidine + H2O → L-Alanine + L-Histidine in the cytosol. Aminopeptidase  Ala His, no gene assigned.
- L alaninylleucine + H2O → L-Alanine + L-Leucine in the cytosol. Aminopeptidase  Ala Leu, no gene assigned.
- H2O + Leucylleucine ⇌ 2 L-Leucine in the cytosol. Hydrolysis of Leucylleucine in the small intestine for cellular uptake (EC 3.4.13), no gene assigned. MetaNetX MNXR101050.
- L alaninylthreonine + H2O → L-Alanine + L-Threonine in the cytosol. Aminopeptidase  Ala Thr, no gene assigned.
- L alaninyltryptophan + H2O → L-Alanine + L-Tryptophan in the cytosol. Aminopeptidase  Ala Trp, no gene assigned.
- L glycinylglutamine + H2O → L-Glutamine + Glycine in the cytosol. Aminopeptidase  Gly Gln, no gene assigned.
- L glycinylglutamate + H2O → L-Glutamate + Glycine in the cytosol. Aminopeptidase  Gly Glu, no gene assigned.
- L Glycinylmethionine + H2O → Glycine + L-Methionine in the cytosol. Aminopeptidase  Gly Met, no gene assigned.
- L glycinylserine + H2O → Glycine + L-Serine in the cytosol. Aminopeptidase  Gly Ser, no gene assigned.
- H2O + L histidinylglycine → Glycine + L-Histidine in the cytosol. Aminopeptidase  His Gly, no gene assigned.
- H2O + L histidinylhistidine → 2 L-Histidine in the cytosol. Aminopeptidase  His His, no gene assigned.
- Beta Alaninamide + H2O → Beta-Alanine + Ammonium in the cytosol. Beta Alaninamide amidohydrolase, no gene assigned.
- Beta alanylL alanine + H2O → D-Alanine + L-Alanine in the cytosol. Beta alanine L alanine dipeptidase, no gene assigned.
- Beta alanyl beta alanine + H2O → 2 D-Alanine in the cytosol. Beta alanine beta alanine dipeptidase, no gene assigned.
- Beta alanylL glycine + H2O → D-Alanine + Glycine in the cytosol. Beta alanine L glycine dipeptidase, no gene assigned.
- Beta alanylL leucine + H2O → D-Alanine + L-Leucine in the cytosol. Beta alanine L leucine dipeptidase, no gene assigned.
- Glycylglycine + H2O → 2 Glycine in the cytosol. Hydrolysis of glycylycine for uptake, no gene assigned. MetaNetX MNXR100345.
- Glycylphenylalanine + H2O → Glycine + L-Phenylalanine in the cytosol. Hydrolysis of glycylphenylalanine (EC 3.4.11.2), no gene assigned. MetaNetX MNXR143145.